Ribonucleotide reduction in Lacticaseibacillus rhamnosus GG
Subsystem of Lactobacillus_rhamnosus_GG_SEED_model (chan-csu/modelEcnLggExoMetabolomes), a genome-scale metabolic model of Lacticaseibacillus rhamnosus GG. It holds 8 reactions and 4 genes.

- ADP + Reduced thioredoxin -> H2O + dADP + Oxidized thioredoxin in the cytosol. Ribonucleotide reductase: ADP (EC 1.17.4.1), encoded by LGG_RS07060 and LGG_RS07065 and LGG_RS03500. PROTEIN_ASSOCIATION:(LGG_RS07060 and LGG_RS07065 and LGG_RS03500)
- ATP + Reduced thioredoxin -> H2O + dATP + Oxidized thioredoxin in the cytosol. Ribonucleotide reductase: ATP (EC 1.17.4.2), encoded by LGG_RS00685. PROTEIN_ASSOCIATION:LGG_RS00685
- GDP + Reduced thioredoxin -> H2O + dGDP + Oxidized thioredoxin in the cytosol. Ribonucleotide reductase: GDP (EC 1.17.4.1), encoded by LGG_RS07060 and LGG_RS07065 and LGG_RS03500. PROTEIN_ASSOCIATION:(LGG_RS07060 and LGG_RS07065 and LGG_RS03500)
- GTP + Reduced thioredoxin -> H2O + dGTP + Oxidized thioredoxin in the cytosol. Ribonucleotide reductase: GTP (EC 1.17.4.2), encoded by LGG_RS00685. PROTEIN_ASSOCIATION:LGG_RS00685
- CTP + Reduced thioredoxin -> H2O + dCTP + Oxidized thioredoxin in the cytosol. Ribonucleotide reductase: CTP (EC 1.17.4.2), encoded by LGG_RS00685. PROTEIN_ASSOCIATION:LGG_RS00685
- UTP + Reduced thioredoxin -> H2O + dUTP + Oxidized thioredoxin in the cytosol. Ribonucleotide reductase: UTP (EC 1.17.4.2), encoded by LGG_RS00685. PROTEIN_ASSOCIATION:LGG_RS00685
- UDP + Reduced thioredoxin -> H2O + dUDP + Oxidized thioredoxin in the cytosol. 2-Deoxyuridine 5-diphosphate:oxidized-thioredoxin (EC 1.17.4.1), encoded by LGG_RS07060 and LGG_RS07065 and LGG_RS03500. PROTEIN_ASSOCIATION:(LGG_RS07060 and LGG_RS07065 and LGG_RS03500)
- CDP + Reduced thioredoxin -> H2O + dCDP + Oxidized thioredoxin in the cytosol. 2-Deoxycytidine diphosphate:oxidized-thioredoxin 2-oxidoreductase (EC 1.17.4.1), encoded by LGG_RS07060 and LGG_RS07065 and LGG_RS03500. PROTEIN_ASSOCIATION:(LGG_RS07060 and LGG_RS07065 and LGG_RS03500)

Genes: LGG_RS07060, LGG_RS07065, LGG_RS03500, LGG_RS00685